One subsystem of SRR9220221.asm1 (Gibbons-Lab/2021_microbiome_course_data), a genome-scale metabolic model of an organism or community that the file does not name: 406 reactions and 330 genes (part 3 of 3).
The model file names no subsystems; reactions are grouped by the subsystem or pathway that their identifiers have in BiGG, VMH, KEGG or MetaCyc, so a group may be only a fragment of its pathway.

- ATP [cytosol] + H2O [cytosol] + Phosphatidylglycerophosphate (dihexadecanoyl, n-C16:0) [cytosol] -> ADP [cytosol] + H+ [cytosol] + Phosphatidylglycerophosphate (dihexadecanoyl, n-C16:0) [periplasm] + Phosphate [cytosol]. Phosphatidylglycerophosphate transport via ABC system (n-C16:0, periplasm), encoded by k141_11_6.
- ATP [cytosol] + H2O [cytosol] + Phosphatidylglycerophosphate (dihexadec-9-enoyl, n-C16:1) [cytosol] -> ADP [cytosol] + H+ [cytosol] + Phosphatidylglycerophosphate (dihexadec-9-enoyl, n-C16:1) [periplasm] + Phosphate [cytosol]. Phosphatidylglycerophosphate transport via ABC system (n-C16:1, periplasm), encoded by k141_11_6.
- ATP [cytosol] + H2O [cytosol] + Phosphatidylglycerophosphate (dioctadecanoyl, n-C18:0) [cytosol] -> ADP [cytosol] + H+ [cytosol] + Phosphatidylglycerophosphate (dioctadecanoyl, n-C18:0) [periplasm] + Phosphate [cytosol]. Phosphatidylglycerophosphate transport via ABC system (n-C18:0, periplasm), encoded by k141_11_6.
- ATP [cytosol] + H2O [cytosol] + Phosphatidylglycerophosphate (dioctadec-11-enoyl, n-C18:1) [cytosol] -> ADP [cytosol] + H+ [cytosol] + Phosphatidylglycerophosphate (dioctadec-11-enoyl, n-C18:1) [periplasm] + Phosphate [cytosol]. Phosphatidylglycerophosphate transport via ABC system (n-C18:1, periplasm), encoded by k141_11_6.
- 3 Sodium [periplasm] + Phosphate [periplasm] -> 3 Sodium [cytosol] + Phosphate [cytosol]. Phosphate transport in via three Na+ symporter (periplasm), encoded by k141_64_9.
- Sodium [periplasm] + (R)-Pantothenate [periplasm] -> Sodium [cytosol] + (R)-Pantothenate [cytosol]. Pantothenate sodium symporter (periplasm), encoded by k141_175_9.
- Propanal [cytosol] <-> Propanal [periplasm]. Propanal transport via channel (periplasm), no gene assigned.
- H+ [periplasm] + Propionate (n-C3:0) [periplasm] -> H+ [cytosol] + Propionate (n-C3:0) [cytosol]. H+/Propionate symporter (periplasm), encoded by k141_81_2.
- Sodium [periplasm] + Propionate (n-C3:0) [periplasm] -> Sodium [cytosol] + Propionate (n-C3:0) [cytosol]. Na+/Propionate symporter (periplasm), encoded by k141_208_119 or k141_81_2.
- H+ [periplasm] + Phenylpropanoate [periplasm] -> H+ [cytosol] + Phenylpropanoate [cytosol]. 3-phenylpropionate transport via proton symport, reversible (periplasm), encoded by k141_240_15.
- ATP [cytosol] + H2O [cytosol] + L-Prolinylglycine [periplasm] -> ADP [cytosol] + H+ [cytosol] + Phosphate [cytosol] + L-Prolinylglycine [cytosol]. L-Prolinylglycine (Pro-Gly) transport via ABC system (periplasm), encoded by k141_189_11 and k141_189_6 and k141_189_7 and k141_189_8 and k141_189_9.
- ATP [cytosol] + H2O [cytosol] + L-Proline [periplasm] -> ADP [cytosol] + H+ [cytosol] + Phosphate [cytosol] + L-Proline [cytosol]. L-proline transport via ABC system (periplasm), encoded by k141_53_22 or (k141_45_13 and k141_45_14) or (k141_145_113 and k141_145_114 and k141_145_115) or (k141_53_22 and k141_53_23 and k141_53_24) or (k141_66_2 and k141_66_3 and k141_66_4 and k141_66_5).
- H+ [periplasm] + L-Proline [periplasm] -> H+ [cytosol] + L-Proline [cytosol]. L-proline reversible transport via proton symport (periplasm), encoded by k141_216_14 or k141_81_49.
- Sodium [periplasm] + L-Proline [periplasm] -> Sodium [cytosol] + L-Proline [cytosol]. Na+/Proline-L symporter (periplasm), encoded by k141_208_119.
- Pseudouridine [periplasm] -> Pseudouridine [cytosol]. Pseudouridine transport via permease, encoded by k141_170_26.
- ATP [cytosol] + H2O [cytosol] + Putrescine [periplasm] -> ADP [cytosol] + H+ [cytosol] + Phosphate [cytosol] + Putrescine [cytosol]. Putrescine transport via ABC system (periplasm) (EC 3.6.3.31), encoded by k141_1_30 or (k141_1_29 and k141_1_30) or (k141_208_19 and k141_230_21) or (k141_1_29 and k141_1_30 and k141_1_32) or (k141_1_29 and k141_1_30 and k141_1_31 and k141_1_32) or (k141_208_19 and k141_208_20 and k141_208_21 and k141_208_22) or (k141_230_20 and k141_230_21 and k141_230_22 and k141_230_23).
- Ornithine [cytosol] + Putrescine [periplasm] <-> Ornithine [periplasm] + Putrescine [cytosol]. Putrescine/ornithine antiporter (periplasm), encoded by k141_232_43.
- L-Arginine [periplasm] + Ornithine [cytosol] <-> L-Arginine [cytosol] + Ornithine [periplasm]. Arginine/ornithine antiporter (periplasm), encoded by k141_128_7.
- Agmatine [cytosol] + L-Arginine [periplasm] <-> Agmatine [periplasm] + L-Arginine [cytosol]. Arginine/agmatine antiport (periplasm), encoded by k141_81_54.
- L-Arginine [cytosol] + H+ [periplasm] -> L-Arginine [periplasm] + H+ [cytosol]. L-arginine transport out via proton antiport (cytoplasm to periplasm), encoded by k141_108_1.
- L-Arginine [periplasm] + ATP [cytosol] + H2O [cytosol] -> ADP [cytosol] + L-Arginine [cytosol] + H+ [cytosol] + Phosphate [cytosol]. L-arginine transport via ABC system (periplasm) (EC 3.6.3.21), encoded by (k141_237_98 and k141_66_2) or (k141_109_121 and k141_109_122 and k141_109_123) or (k141_109_121 and k141_109_122 and k141_109_123 and k141_109_125) or (k141_230_13 and k141_230_14 and k141_230_15 and k141_230_16) or (k141_66_2 and k141_66_3 and k141_66_4 and k141_66_5) or (k141_230_13 and k141_230_14 and k141_230_15 and k141_230_16 and k141_230_17).
- L-Arginine [periplasm] + H+ [periplasm] -> L-Arginine [cytosol] + H+ [cytosol]. L lysine transport in via proton symport  periplasm, encoded by k141_184_24.
- ATP [cytosol] + H2O [cytosol] + Ornithine [periplasm] -> ADP [cytosol] + H+ [cytosol] + Ornithine [cytosol] + Phosphate [cytosol]. Ornithine transport via ABC system (periplasm) (EC 3.6.3.21), encoded by (k141_109_121 and k141_109_122 and k141_109_123) or (k141_109_121 and k141_109_122 and k141_109_123 and k141_109_125) or (k141_109_121 and k141_109_122 and k141_230_15 and k141_230_17).
- H+ [periplasm] + Putrescine [periplasm] -> H+ [cytosol] + Putrescine [cytosol]. Putrescine transport in via proton symport, encoded by k141_166_77 or k141_232_43 or k141_234_47.
- Pyridoxamine [periplasm] -> Pyridoxamine [cytosol]. Pyridoxamine import, no gene assigned.
- Pyridoxine [periplasm] -> Pyridoxine [cytosol]. Pyridoxine import, no gene assigned.
- Pyridoxal [periplasm] -> Pyridoxal [cytosol]. Pyridoxal import, no gene assigned.
- H+ [periplasm] + Pyruvate [periplasm] -> H+ [cytosol] + Pyruvate [cytosol]. Pyruvate reversible transport via proton symport (periplasm), encoded by k141_81_2.
- Sodium [periplasm] + Pyruvate [periplasm] -> Sodium [cytosol] + Pyruvate [cytosol]. Pyruvate transport via sodium symport, encoded by k141_81_2.
- P-methyltoluene [periplasm] -> P-methyltoluene [cytosol]. P methyltoluene passive diffusion, no gene assigned.
- H+ [periplasm] + Quinate [periplasm] -> H+ [cytosol] + Quinate [cytosol]. Quinateproton symport transport, encoded by k141_269_21.
- ATP [cytosol] + H2O [cytosol] + D-Ribose [periplasm] -> ADP [cytosol] + H+ [cytosol] + Phosphate [cytosol] + D-Ribose [cytosol]. D-ribose transport via ABC system (periplasm) (EC 3.6.3.17), encoded by k141_175_15 or (k141_199_21 and k141_199_22 and k141_199_24) or (k141_199_22 and k141_199_23 and k141_199_24) or (k141_240_26 and k141_49_4 and k141_49_5) or (k141_49_2 and k141_49_3 and k141_49_4) or (k141_81_25 and k141_81_26 and k141_81_27) or (k141_199_21 and k141_199_22 and k141_199_23 and k141_199_24) or (k141_49_2 and k141_49_3 and k141_49_4 and k141_49_5).
- H+ [periplasm] + L-Rhamnose [periplasm] -> H+ [cytosol] + L-Rhamnose [cytosol]. L-rhamnose transport via proton symport (periplasm), encoded by k141_6_8.
- ATP [cytosol] + H2O [cytosol] + Salmochelin-S4 [cytosol] -> ADP [cytosol] + H+ [cytosol] + Phosphate [cytosol] + Salmochelin-S4 [periplasm]. Salmochelin S4 transport via ABC system periplasm, encoded by k141_11_6 or k141_225_13.
- H+ [periplasm] + Shikimate [periplasm] -> H+ [cytosol] + Shikimate [cytosol]. Shikimate transport in via proton symport (periplasm), encoded by k141_10_24 or k141_269_21 or k141_28_44.
- ATP [cytosol] + H2O [cytosol] + Sulfite [periplasm] -> ADP [cytosol] + H+ [cytosol] + Phosphate [cytosol] + Sulfite [cytosol]. Sulfite transport via ABC system (periplasm), encoded by k141_279_19 and k141_279_20 and k141_279_21 and k141_6_19.
- Sodium [periplasm] + Sulfate [periplasm] -> Sodium [cytosol] + Sulfate [cytosol]. Sulfate transport via sodium symport, encoded by k141_109_105.
- ATP [cytosol] + H2O [cytosol] + Sulfoacetate [periplasm] -> ADP [cytosol] + H+ [cytosol] + Phosphate [cytosol] + Sulfoacetate [cytosol]. Sulfoacetate transport via ABC system (periplasm), encoded by k141_11_28 or k141_214_21 or (k141_11_25 and k141_11_28) or (k141_11_26 and k141_214_21) or (k141_11_25 and k141_11_26 and k141_11_28) or (k141_214_20 and k141_214_21 and k141_214_22).
- 3 H+ [periplasm] + D-tartrate [periplasm] -> 3 H+ [cytosol] + D-tartrate [cytosol]. D-tartrate transport via proton symport (3 H) (periplasm), encoded by k141_81_61.
- ATP [cytosol] + H2O [cytosol] + Taurine [periplasm] -> ADP [cytosol] + H+ [cytosol] + Phosphate [cytosol] + Taurine [cytosol]. Taurine transport via ABC system (periplasm) (EC 3.6.3.36), encoded by k141_214_21 or (k141_11_26 and k141_214_21) or (k141_11_25 and k141_11_26 and k141_11_28) or (k141_214_20 and k141_214_21 and k141_214_22).
- Thiocyanate [periplasm] <-> Thiocyanate [cytosol]. Thiocyanate transport via diffusion  periplasm to periplasm, spontaneous (no gene).
- H+ [periplasm] + Thymidine [periplasm] -> H+ [cytosol] + Thymidine [cytosol]. Thymidine transport in via proton symport (periplasm), encoded by k141_116_18 or k141_28_40.
- ATP [cytosol] + H2O [cytosol] + Thiamin [periplasm] -> ADP [cytosol] + H+ [cytosol] + Phosphate [cytosol] + Thiamin [cytosol]. Thiamine transport via ABC system (periplasm), encoded by k141_273_43 and k141_273_44 and k141_273_45.
- H+ [periplasm] + Thymine [periplasm] -> H+ [cytosol] + Thymine [cytosol]. Thymine transport out via proton antiport  periplasm, encoded by k141_219_4.
- 2 4 6 Trinitrotoluene [periplasm] -> 2 4 6 Trinitrotoluene [cytosol]. Trinitrotoluene transport via diffusion  periplasm to cytosol  irreversible, no gene assigned.
- H+ [periplasm] + Tetracycline [periplasm] -> H+ [cytosol] + Tetracycline [cytosol]. Tetracycline transport, no gene assigned.
- H+ [periplasm] + Urate [periplasm] -> H+ [cytosol] + Urate [cytosol]. Uric acid transporter, encoded by k141_108_38.
- H+ [periplasm] + Uracil [periplasm] -> H+ [cytosol] + Uracil [cytosol]. Uracil transport in via proton symport (periplasm), encoded by k141_140_40 or k141_158_11 or k141_208_129.
- Urea [periplasm] <-> Urea [cytosol]. Urea transport via facilitate diffusion (periplasm), encoded by k141_6_29.
- H+ [periplasm] + Uridine [periplasm] -> H+ [cytosol] + Uridine [cytosol]. Uridine transport in via proton symport (periplasm), encoded by k141_116_18 or k141_28_40.
- H+ [periplasm] + Xanthine [periplasm] -> H+ [cytosol] + Xanthine [cytosol]. Xanthine transport in via proton symport (periplasm), encoded by k141_108_38 or k141_140_40 or k141_158_11.
- H+ [periplasm] + Xanthosine [periplasm] -> H+ [cytosol] + Xanthosine [cytosol]. Xanthosine transport via proton symport (periplasm), encoded by k141_279_3.
- H+ [periplasm] + L-Xylulose [periplasm] -> H+ [cytosol] + L-Xylulose [cytosol]. L-xylulose transport in via proton symport (periplasm), encoded by k141_210_26 and k141_210_27 and k141_210_28.
- ATP [cytosol] + H2O [cytosol] + D-Xylose [periplasm] -> ADP [cytosol] + H+ [cytosol] + Phosphate [cytosol] + D-Xylose [cytosol]. D-xylose transport via ABC system (periplasm), encoded by k141_189_35 and k141_210_37 and k141_49_3.
- H+ [periplasm] + D-Xylose [periplasm] -> H+ [cytosol] + D-Xylose [cytosol]. D-xylose transport in via proton symport (periplasm), encoded by k141_131_2 or k141_231_32 or k141_28_16.
- 4-Hydroxybenzoate [cytosol] + H+ [periplasm] -> 4-Hydroxybenzoate [periplasm] + H+ [cytosol]. 4-hydroxybenzoate transport out via antiporter, encoded by k141_175_33 and k141_175_34.
- 4-Hydroxybenzoate [periplasm] + H+ [periplasm] -> 4-Hydroxybenzoate [cytosol] + H+ [cytosol]. UHBZ1t LPAREN pp RPAREN, encoded by k141_184_6.
- ATP [cytosol] + H2O [cytosol] + (2R,4S)-2-methyl-2,3,3,4-tetrahydroxytetrahydrofuran [periplasm] -> ADP [cytosol] + H+ [cytosol] + (2R,4S)-2-methyl-2,3,3,4-tetrahydroxytetrahydrofuran [cytosol] + Phosphate [cytosol]. Autoinducer-2 ABC transporter, encoded by k141_111_4 and k141_111_5 and k141_111_6 and k141_111_7.
- (2R,4S)-2-methyl-2,3,3,4-tetrahydroxytetrahydrofuran [cytosol] -> (2R,4S)-2-methyl-2,3,3,4-tetrahydroxytetrahydrofuran [periplasm]. Quorum signal AI-2 exporter, encoded by k141_128_11.
- L-Alanine [periplasm] + ATP [cytosol] + H2O [cytosol] -> ADP [cytosol] + L-Alanine [cytosol] + H+ [cytosol] + Phosphate [cytosol]. L-alanine transport via ABC system (periplasm), encoded by (k141_145_113 and k141_145_114 and k141_145_115) or (k141_145_113 and k141_145_114 and k141_145_115 and k141_145_116 and k141_145_117) or (k141_145_113 and k141_145_114 and k141_145_115 and k141_145_116 and k141_145_119).
- L-Alanine [cytosol] -> L-Alanine [periplasm]. L-alanine export via facilited diffusion, encoded by k141_53_13.
- L-Alanine [periplasm] + H+ [periplasm] -> L-Alanine [cytosol] + H+ [cytosol]. L-alanine transport in via proton symport (periplasm), encoded by k141_15_12 or k141_65_31 or k141_81_69.
- L-Alanine [periplasm] + Sodium [periplasm] -> L-Alanine [cytosol] + Sodium [cytosol]. L-alanine transport in via sodium symport (periplasm), encoded by k141_130_3.
- L-Arabinose [periplasm] + ATP [cytosol] + H2O [cytosol] -> ADP [cytosol] + L-Arabinose [cytosol] + H+ [cytosol] + Phosphate [cytosol]. L-arabinose transport via ABC system (periplasm) (EC 3.6.3.17), encoded by k141_237_82 and k141_237_83 and k141_237_84.
- L-Arabinose [cytosol] + H+ [periplasm] -> L-Arabinose [periplasm] + H+ [cytosol]. L-arabinose transport via proton antiport (periplasm), encoded by k141_111_19.
- L-Arabinose [periplasm] + H+ [periplasm] -> L-Arabinose [cytosol] + H+ [cytosol]. L-arabinose transport via proton symport (periplasm), encoded by k141_231_32.
- 1,5-Diaminopentane [cytosol] + H+ [periplasm] + L-Lysine [periplasm] -> 1,5-Diaminopentane [periplasm] + H+ [cytosol] + L-Lysine [cytosol]. Lysine/Cadaverine antiporter (periplasm), encoded by k141_81_71.
- H+ [periplasm] + L-Lysine [cytosol] -> H+ [cytosol] + L-Lysine [periplasm]. L-lysine transport out via proton antiport (cytoplasm to periplasm), encoded by k141_108_1 or k141_230_2.
- ATP [cytosol] + H2O [cytosol] + L-Lysine [periplasm] -> ADP [cytosol] + H+ [cytosol] + L-Lysine [cytosol] + Phosphate [cytosol]. L-lysine transport via ABC system (periplasm) (EC 3.6.3.21), encoded by (k141_237_98 and k141_66_2) or (k141_109_121 and k141_109_122 and k141_109_123) or (k141_109_121 and k141_109_122 and k141_109_123 and k141_109_125) or (k141_109_121 and k141_109_122 and k141_230_15 and k141_230_17) or (k141_109_123 and k141_109_125 and k141_230_16 and k141_66_2).
- H+ [periplasm] + L-Lysine [periplasm] -> H+ [cytosol] + L-Lysine [cytosol]. L-lysine transport in via proton symport (periplasm), encoded by k141_184_24.
- Cadmium [cytosol] + H+ [periplasm] + Potassium [periplasm] -> Cadmium [periplasm] + H+ [cytosol] + Potassium [cytosol]. Cadmium (Cd+2) transport out via proton antiport (periplasm), encoded by k141_144_7 or k141_230_130 or (k141_144_7 and k141_6_16).
- Potassium [cytosol] + Ammonium [periplasm] -> Potassium [periplasm] + Ammonium [cytosol]. Ammonium transport out via K+ antiport (periplasm), encoded by k141_225_10.
- Co2+ [cytosol] + H+ [periplasm] + Potassium [periplasm] -> Co2+ [periplasm] + H+ [cytosol] + Potassium [cytosol]. Cobalt transport out via proton antiporter (periplasm), encoded by k141_144_7 or k141_230_130 or (k141_144_7 and k141_6_16).
- Fe2+ [cytosol] + H+ [periplasm] + Potassium [periplasm] -> Fe2+ [periplasm] + H+ [cytosol] + Potassium [cytosol]. Iron(II) transport out via antiport (periplasm), encoded by k141_144_7 or (k141_144_7 and k141_6_16).
- Fe2+ [periplasm] + GTP [cytosol] + H2O [cytosol] -> Fe2+ [cytosol] + GDP [cytosol] + H+ [cytosol] + Phosphate [cytosol]. Iron (II) transport via ABC system (GTP) (periplasm), encoded by k141_145_68.
- ATP [cytosol] + H2O [cytosol] + Potassium [periplasm] -> ADP [cytosol] + H+ [periplasm] + Potassium [cytosol] + Phosphate [cytosol]. H+/K+ gastric/non-gastric P-ATPase and ABC ATPase (periplasm) (EC 3.6.3.10, 3.6.3.12), encoded by k141_232_48 and k141_232_49 and k141_232_50.
- H+ [periplasm] + Potassium [periplasm] + Nickel [cytosol] -> H+ [cytosol] + Potassium [cytosol] + Nickel [periplasm]. Nickel transport out via antiport (periplasm), encoded by k141_144_7 or k141_230_130 or (k141_144_7 and k141_6_16).
- H+ [periplasm] + Potassium [periplasm] + Zinc [cytosol] -> H+ [cytosol] + Potassium [cytosol] + Zinc [periplasm]. Zinc transport out via antiport (periplasm), encoded by k141_144_7 or k141_230_130 or (k141_144_7 and k141_6_16).
- ATP [cytosol] + D-Carnitine [periplasm] + H2O [cytosol] -> ADP [cytosol] + D-Carnitine [cytosol] + H+ [cytosol] + Phosphate [cytosol]. D-carnitine transport via ABC system (periplasm), encoded by k141_53_22 and k141_53_23 and k141_53_24.
- D-Carnitine [cytosol] + L-Carnitine [periplasm] -> D-Carnitine [periplasm] + L-Carnitine [cytosol]. L-carnitine/D-carnitine antiporter (periplasm), encoded by k141_273_71.
- D-Carnitine [periplasm] + H+ [periplasm] -> D-Carnitine [cytosol] + H+ [cytosol]. D-carnitine outward transport (H+ antiport), encoded by k141_81_49.
- ATP [cytosol] + Chromate [periplasm] + H2O [cytosol] -> ADP [cytosol] + Chromate [cytosol] + H+ [cytosol] + Phosphate [cytosol]. Chromate transport via ABC system (periplasm), encoded by k141_279_19 and k141_279_20 and k141_279_21 and k141_6_19.
- Chromate [cytosol] + H+ [periplasm] -> Chromate [periplasm] + H+ [cytosol]. Chromate transport out via proton antiport (cytoplasm to periplasm), no gene assigned.
- ATP [cytosol] + L Cystine [periplasm] + H2O [cytosol] -> ADP [cytosol] + L Cystine [cytosol] + H+ [cytosol] + Phosphate [cytosol]. L cystine uptake via ABC system periplasm (EC 3.6.3.21), no gene assigned.
- L Cystine [cytosol] -> L Cystine [periplasm]. Cystine efflux transport, encoded by k141_6_49.
- ATP [cytosol] + L-Cysteine [cytosol] + H2O [cytosol] -> ADP [cytosol] + L-Cysteine [periplasm] + H+ [cytosol] + Phosphate [cytosol]. L-cysteine export via ABC system (cytoplasm to periplasm) (EC 3.6.3.21), encoded by k141_242_15 and k141_242_16.
- ATP [cytosol] + L-Cysteine [periplasm] + H2O [cytosol] -> ADP [cytosol] + L-Cysteine [cytosol] + H+ [cytosol] + Phosphate [cytosol]. L-cysteine uptake via ABC system (periplasm) (EC 3.6.3.21), encoded by k141_237_100 and k141_237_97 and k141_237_98.
- L-Cysteine [cytosol] -> L-Cysteine [periplasm]. L-cysteine export via facilitated transport, encoded by k141_111_30 or k141_240_59.
- D Arabinose [periplasm] + ATP [cytosol] + H2O [cytosol] -> ADP [cytosol] + D Arabinose [cytosol] + H+ [cytosol] + Phosphate [cytosol]. D-arabinose transport via ABC system (periplasm), encoded by k141_237_82 and k141_237_83 and k141_237_84.
- D Arabinose [cytosol] + H+ [periplasm] -> D Arabinose [periplasm] + H+ [cytosol]. D-arabinose transport via proton antiport (periplasm), encoded by k141_111_19.
- D Arabinose [periplasm] + H+ [periplasm] -> D Arabinose [cytosol] + H+ [cytosol]. D-arabinose transport via proton symport (periplasm), encoded by k141_231_32.
- Formate [periplasm] + H+ [periplasm] -> Formate [cytosol] + H+ [cytosol]. Formate transport via proton symport (uptake only, periplasm), encoded by k141_140_35 or k141_169_3 or k141_20_5.
- Formate [cytosol] -> Formate [periplasm]. Formate transport via diffusion (cytoplasm to periplasm), encoded by k141_140_35 or k141_20_5.
- Formate [cytosol] + Oxalate [periplasm] <-> Formate [periplasm] + Oxalate [cytosol]. Oxalate:Formate antiporter (periplasm), encoded by k141_189_13.
- Glycine [periplasm] + H+ [periplasm] -> Glycine [cytosol] + H+ [cytosol]. Glycine transport in via proton symport (periplasm), encoded by k141_103_108 or k141_15_12 or k141_65_31.
- Glycine [cytosol] <-> Glycine [periplasm]. Glycine transport via facillitated diffusion, encoded by k141_6_29.
- Glycine [periplasm] + Sodium [periplasm] -> Glycine [cytosol] + Sodium [cytosol]. Glycine transport in via sodium symport (periplasm), encoded by k141_130_3.
- Guanosine [periplasm] + H+ [periplasm] -> Guanosine [cytosol] + H+ [cytosol]. Guanosine transport in via proton symport (periplasm), encoded by k141_28_40.
- Guanosine [cytosol] + H+ [periplasm] -> Guanosine [periplasm] + H+ [cytosol]. Guanosine transport out via proton antiport (periplasm), encoded by k141_131_15.
- ATP [cytosol] + Reduced glutathione [cytosol] + H2O [cytosol] -> ADP [cytosol] + Reduced glutathione [periplasm] + H+ [cytosol] + Phosphate [cytosol]. Glutathione export via ABC system (cytoplasm to periplasm), encoded by k141_225_12 or (k141_242_15 and k141_242_16).
- ATP [cytosol] + Reduced glutathione [periplasm] + H2O [cytosol] -> ADP [cytosol] + Reduced glutathione [cytosol] + H+ [cytosol] + Phosphate [cytosol]. Reduced glutathione via ABC system (periplasm), encoded by k141_230_47 and k141_230_48 and k141_230_49 and k141_230_50.
- ATP [cytosol] + H2O [cytosol] + L-Isoleucine [periplasm] -> ADP [cytosol] + H+ [cytosol] + L-Isoleucine [cytosol] + Phosphate [cytosol]. L-isoleucine transport via ABC system (periplasm), encoded by (k141_145_113 and k141_145_114 and k141_145_115 and k141_145_119) or (k141_66_2 and k141_66_3 and k141_66_4 and k141_66_5) or (k141_145_113 and k141_145_114 and k141_145_115 and k141_145_116 and k141_145_117) or (k141_145_113 and k141_145_114 and k141_145_115 and k141_145_116 and k141_145_119).
- H+ [periplasm] + L-Isoleucine [cytosol] -> H+ [cytosol] + L-Isoleucine [periplasm]. L-isoleucine transport out via proton antiport (periplasm), encoded by k141_81_79.
- H+ [periplasm] + L-Isoleucine [periplasm] -> H+ [cytosol] + L-Isoleucine [cytosol]. L-isoleucine reversible transport via proton symport (periplasm), encoded by k141_216_15.
- H+ [periplasm] + Inosine [periplasm] -> H+ [cytosol] + Inosine [cytosol]. Inosine transport in via proton symport (periplasm), encoded by k141_116_18 or k141_279_3 or k141_28_40.
- H+ [periplasm] + Inosine [cytosol] -> H+ [cytosol] + Inosine [periplasm]. Inosine transport out via proton antiport (perisplasm), encoded by k141_131_15.
- H+ [periplasm] + Lactose [cytosol] -> H+ [cytosol] + Lactose [periplasm]. Lactose transport via proton aniport (periplasm), encoded by k141_111_19 or k141_170_20.
- H+ [periplasm] + Lactose [periplasm] -> H+ [cytosol] + Lactose [cytosol]. Lactose transport via proton symport (periplasm), encoded by k141_214_2.
- ATP [cytosol] + H2O [cytosol] + L-Leucine [periplasm] -> ADP [cytosol] + H+ [cytosol] + L-Leucine [cytosol] + Phosphate [cytosol]. L-leucine transport via ABC system (periplasm), encoded by (k141_145_113 and k141_145_114 and k141_145_115) or (k141_145_113 and k141_145_114 and k141_145_115 and k141_145_116) or (k141_145_113 and k141_145_114 and k141_145_115 and k141_145_119) or (k141_66_2 and k141_66_3 and k141_66_4 and k141_66_5) or (k141_145_113 and k141_145_114 and k141_145_115 and k141_145_116 and k141_145_117) or (k141_145_113 and k141_145_114 and k141_145_115 and k141_145_116 and k141_145_119).
- H+ [periplasm] + L-Leucine [cytosol] -> H+ [cytosol] + L-Leucine [periplasm]. L-leucine transport out via proton antiport (periplasm), encoded by k141_103_105 or k141_81_79.
- H+ [periplasm] + L-Leucine [periplasm] -> H+ [cytosol] + L-Leucine [cytosol]. L-leucine reversible transport via proton symport (periplasm), encoded by k141_216_15.
- H+ [periplasm] + Melibiose [periplasm] -> H+ [cytosol] + Melibiose [cytosol]. Melibiose transport in via symport (periplasm), encoded by k141_131_2 or k141_214_2 or k141_217_82.
- H+ [periplasm] + Melibiose [cytosol] -> H+ [cytosol] + Melibiose [periplasm]. Melibiose transport in via antiport (periplasm), encoded by k141_111_19.
- ATP [cytosol] + H2O [cytosol] + L-Methionine [periplasm] -> ADP [cytosol] + H+ [cytosol] + L-Methionine [cytosol] + Phosphate [cytosol]. L-methionine transport via ABC system (periplasm), encoded by (k141_90_14 and k141_90_15) or (k141_90_13 and k141_90_14 and k141_90_15) or (k141_66_2 and k141_66_3 and k141_66_4 and k141_66_5).
- H+ [periplasm] + L-Methionine [cytosol] -> H+ [cytosol] + L-Methionine [periplasm]. L-methionine tranport out via proton antiport (periplasm), encoded by k141_103_105 or k141_81_79.
- Manganese [cytosol] -> Manganese [periplasm]. Manganese transport in via permease (no H+), encoded by k141_103_128.
- H+ [periplasm] + Manganese [periplasm] -> H+ [cytosol] + Manganese [cytosol]. Manganese (Mn+2) transport in via proton symport (periplasm), encoded by k141_116_16 or (k141_229_3 and k141_229_4 and k141_229_5).
- ATP [cytosol] + H2O [cytosol] + Protoheme [periplasm] -> ADP [cytosol] + H+ [cytosol] + Protoheme [cytosol] + Phosphate [cytosol]. Protoheme transport via ABC system  periplasm to cytosol, encoded by k141_162_10 and k141_162_11 and k141_162_6 and k141_267_8.
- ATP [cytosol] + H2O [cytosol] + Protoheme [cytosol] -> ADP [cytosol] + H+ [cytosol] + Protoheme [periplasm] + Phosphate [cytosol]. Protoheme transport via ABC system (periplasm) (EC 3.6.3.41), encoded by (k141_109_10 and k141_109_8 and k141_109_9) or (k141_109_10 and k141_109_6 and k141_109_7 and k141_109_8 and k141_109_9).
- H+ [periplasm] + L-Phenylalanine [periplasm] -> H+ [cytosol] + L-Phenylalanine [cytosol]. L-phenylalanine reversible transport via proton symport (periplasm), encoded by k141_144_6 or k141_145_132 or k141_180_2 or k141_273_2.
- L-Phenylalanine [cytosol] -> L-Phenylalanine [periplasm]. L-phenylalanine transport out (periplasm), encoded by k141_180_2.
- H+ [periplasm] + L-Serine [periplasm] -> H+ [cytosol] + L-Serine [cytosol]. L-serine reversible transport via proton symport (periplasm), encoded by k141_231_80 or k141_91_21.
- L-Serine [cytosol] -> L-Serine [periplasm]. L-serine export via facilitated transport, encoded by k141_111_30.
- Sodium [periplasm] + L-Serine [periplasm] -> Sodium [cytosol] + L-Serine [cytosol]. L-serine via sodium symport (periplasm), encoded by k141_205_9.
- ATP [cytosol] + H2O [cytosol] + Spermidine [periplasm] -> ADP [cytosol] + H+ [cytosol] + Phosphate [cytosol] + Spermidine [cytosol]. Spermidine transport via ABC system (periplasm) (EC 3.6.3.31), encoded by (k141_1_29 and k141_1_30) or (k141_208_19 and k141_230_21) or (k141_1_29 and k141_1_30 and k141_1_32) or (k141_1_29 and k141_1_30 and k141_1_31 and k141_1_32) or (k141_208_19 and k141_208_20 and k141_208_21 and k141_208_22).
- H+ [periplasm] + Spermidine [cytosol] -> H+ [cytosol] + Spermidine [periplasm]. Spermidine transport out via proton antiport (periplasm), encoded by k141_128_12 and k141_128_13.
- ATP [cytosol] + H2O [cytosol] + L-Threonine [periplasm] -> ADP [cytosol] + H+ [cytosol] + Phosphate [cytosol] + L-Threonine [cytosol]. L-threonine transport via ABC system (periplasm), encoded by (k141_145_113 and k141_145_114 and k141_145_115 and k141_145_116 and k141_145_117) or (k141_145_113 and k141_145_114 and k141_145_115 and k141_145_116 and k141_145_119).
- H+ [periplasm] + L-Threonine [cytosol] -> H+ [cytosol] + L-Threonine [periplasm]. L-threonine efflux transport via proton antiport (periplasm), encoded by k141_230_69 or k141_65_55.
- H+ [periplasm] + L-Threonine [periplasm] -> H+ [cytosol] + L-Threonine [cytosol]. L-threonine reversible transport via proton symport (periplasm), encoded by k141_91_21.
- Sodium [periplasm] + L-Threonine [periplasm] -> Sodium [cytosol] + L-Threonine [cytosol]. L-threonine  via sodium symport (periplasm), encoded by k141_205_9.
- H+ [periplasm] + L-Tryptophan [periplasm] -> H+ [cytosol] + L-Tryptophan [cytosol]. L-tryptophan reversible transport via proton symport (periplasm), encoded by k141_145_132 or k141_16_38 or k141_180_2 or k141_273_2 or k141_72_60.
- L-Tryptophan [cytosol] -> L-Tryptophan [periplasm]. L-tryptophan transport out (periplasm), encoded by k141_180_2.
- H+ [periplasm] + L-Tyrosine [periplasm] -> H+ [cytosol] + L-Tyrosine [cytosol]. L-tyrosine reversible transport via proton symport (periplasm), encoded by k141_144_6 or k141_145_132 or k141_180_2 or k141_237_90 or k141_273_2.
- L-Tyrosine [cytosol] -> L-Tyrosine [periplasm]. L-tyrosine transport out (periplasm), encoded by k141_180_2.
- ATP [cytosol] + H2O [cytosol] + L-Valine [periplasm] -> ADP [cytosol] + H+ [cytosol] + Phosphate [cytosol] + L-Valine [cytosol]. L-valine transport via ABC system (periplasm), encoded by (k141_145_113 and k141_145_114 and k141_145_115 and k141_145_119) or (k141_66_2 and k141_66_3 and k141_66_4 and k141_66_5) or (k141_145_113 and k141_145_114 and k141_145_115 and k141_145_116 and k141_145_117) or (k141_145_113 and k141_145_114 and k141_145_115 and k141_145_116 and k141_145_119).
- H+ [periplasm] + L-Valine [cytosol] -> H+ [cytosol] + L-Valine [periplasm]. L-valine transport out via proton antiport (periplasm), encoded by k141_81_79 or (k141_53_26 and k141_53_27).
- H+ [periplasm] + L-Valine [periplasm] -> H+ [cytosol] + L-Valine [cytosol]. L-valine reversible transport via proton symport (periplasm), encoded by k141_216_15 or (k141_53_26 and k141_53_27).

Subsystem: Transport, Inner Membrane